# Curcumin Degradation (SMP0463960)

Organism: Prevotella corporis DSM 18810 = JCM 8529
Category: Metabolite Pathway / Metabolic
Propagated by homology from SMP0001910

## Description
Curcumin is metabolized by being reduced through a NADPH dependent curcumin reductase resulting in a dihydrocurcumin. This compound is then reduced again through a NADPH-dependent dihydrocurcumin reductase resulting in a tetrahydrocurcumin. It is not know yet how this compound enters E.coli